Cationic antimicrobial peptide (CAMP) resistance - Pseudomonas sp. KUIN-1
KEGG pathway psku01503
Organism: Pseudomonas sp. KUIN-1 (Prokaryotes > Bacteria > other Gammaproteobacteria > Pseudomonas)
Genes are placed on KEGG's reference pathway by orthology. The organism may not use every step.
Class: Human Diseases > Drug resistance: antimicrobial

Cationic antimicrobial peptides (CAMPs) play an important role in host defense against microbial infection and are key components of the innate immune response. These are found among all classes of life ranging from prokaryotes to humans. In addition to the natural peptides, thousands of synthetic variants have been produced. CAMPs weaken the integrity of the bacterial inner and outer membranes and subsequently kill bacterial cells. On the other hand, bacteria have developed a number of mechanisms against CAMPs. These resistance mechanisms include decreased affinity to CAMPs by substitution of anionic cell surface constituents with cationic molecules; biosynthesis and crosslinking of cell envelope components; external trapping mechanisms that bind or neutralize the CAMPs by direct secretion of proteins, or the release of CAMPs binding molecules from the host cell surface; membrane efflux pumps; and production of peptidases.

Interactions and regulation (reference wiring, genes placed by orthology):
* Key: -> activation, -| inhibition, => induced expression, =| repressed expression, --- binding, -+- dissociation, ..> indirect effect, -/- lost interaction, ... state change.
* C18G peptide -> KUIN1_36720 [phoQ]
* KUIN1_36720 [phoQ] -> KUIN1_36730 [phoP]
* KUIN1_36730 [phoP] => arnB; arnC; arnA; arnD; arnT; arnE; arnF
* KUIN1_31130 [prtC] -| LL-37
* KUIN1_35540 [cpxR]/KUIN1_37580 [cpxR] => KUIN1_51440 [amiABC]/KUIN1_05800 [amiABC]; KUIN1_39310 [degP]; KUIN1_02720 [dsbA]; KUIN1_37900 [PPIA]
* KUIN1_27830 [acrA]/KUIN1_39830 [acrA] --- KUIN1_39840 [acrB]
* the complex of KUIN1_27830 [acrA]/KUIN1_39830 [acrA] + KUIN1_39840 [acrB] --- KUIN1_05540 [tolC]
* lpxA -> KDO2-lipid A

Genes:
* KUIN1_36720: two-component sensor histidine kinase [K07637; EC 2.7.13.3]
* KUIN1_36730: DNA-binding response regulator [K07660]
* arnB (KUIN1_26620): UDP-4-amino-4-deoxy-L-arabinose--oxoglutarate aminotransferase [K07806; EC 2.6.1.87]
* arnC (KUIN1_26630): undecaprenyl-phosphate 4-deoxy-4-formamido-L-arabinose transferase [K10012; EC 2.4.2.53]
* arnA (KUIN1_26640): bifunctional polymyxin resistance protein ArnA [K10011; EC 2.1.2.13, 1.1.1.305]
* arnD (KUIN1_26650): putative 4-deoxy-4-formamido-L-arabinose-phosphoundecaprenol deformylase ArnD [K13014; EC 3.5.1.-]
* arnT (KUIN1_26660): undecaprenyl phosphate-alpha-4-amino-4-deoxy-L-arabinose arabinosyl transferase [K07264; EC 2.4.2.43]
* arnE (KUIN1_26670): putative 4-amino-4-deoxy-L-arabinose-phosphoundecaprenol flippase subunit ArnE [K12962]
* arnF (KUIN1_26680): putative 4-amino-4-deoxy-L-arabinose-phosphoundecaprenol flippase subunit ArnF [K12963]
* KUIN1_15400: phosphoethanolamine transferase [K03760; EC 2.7.8.43]
* KUIN1_31130: serralysin [K01406; EC 3.4.24.40]
* KUIN1_35540: DNA-binding response regulator [K07662]
* KUIN1_37580: DNA-binding response regulator [K07662]
* KUIN1_51440: N-acetylmuramoyl-L-alanine amidase [K01448; EC 3.5.1.28]
* KUIN1_05800: N-acetylmuramoyl-L-alanine amidase [K01448; EC 3.5.1.28]
* KUIN1_39310: serine peptidase [K04771; EC 3.4.21.107]
* KUIN1_02720: thiol:disulfide interchange protein [K03673; EC 1.8.4.15]
* KUIN1_37900: peptidyl-prolyl cis-trans isomerase [K03767; EC 5.2.1.8]
* KUIN1_27830: secretion protein HlyD [K03585]
* KUIN1_39830: secretion protein HlyD [K03585]
* KUIN1_39840: multidrug efflux RND transporter permease subunit [K18138]
* KUIN1_05540: channel protein TolC [K12340]
* lpxA (KUIN1_14380): acyl-[acyl-carrier-protein]--UDP-N-acetylglucosamine O-acyltransferase [K00677; EC 2.3.1.129]
* KUIN1_14810: membrane protein [K14205; EC 2.3.2.3]
